pyrimidine deoxyribonucleotides de novo biosynthesis IV in Nostoc punctiforme
Subsystem of Nostoc-punctiforme (paromita98/RECONSTRUCTION-OF-GENOME-SCALE-METABOLIC-MODEL), a genome-scale metabolic model of Nostoc punctiforme. It holds 15 reactions and 14 genes.

1. ATP phosphohydrolase (protein-secreting), EC 7.1.2.2, 3.6.3.14
   H2O + ATP => Phosphate + H+ + ADP  (cytosol)
   Genes: NC_010628_1_6021004_6022416 or NC_010628_1_1018547_1017063 or NC_010628_1_1054038_1054808 or NC_010628_1_3393482_3395239 or NC_010628_1_5156627_5155875 or NC_010628_1_5157981_5157202 or NC_010628_1_5203487_5204953 or NC_010628_1_5897010_5896237 or NC_010628_1_5921356_5920196 or NC_010628_1_6645883_6647358 or NC_010628_1_6647780_6649246 or NC_010628_1_7094219_7092741 or NC_010628_1_7277148_7278608 or NC_010628_1_8145665_8144184

2. ATP:2'-deoxy-5-hydroxymethylcytidine-5'-diphosphate phosphotransferase, EC 2.7.4.6
   ATP + 2'-Deoxy-5-hydroxymethylcytidine-5'-diphosphate <=> ADP + 2'-Deoxy-5-hydroxymethylcytidine-5'-triphosphate  (cytosol)

3. ATP:UDP phosphotransferase, EC 2.7.4.6
   ATP + UDP <=> ADP + UTP  (cytosol)

4. ATP:GDP phosphotransferase, EC 2.7.4.6
   ATP + GDP <=> ADP + GTP  (cytosol)

5. ATP:nucleoside-diphosphate phosphotransferase, EC 2.7.4.6
   ATP + NDP <=> ADP + NTP  (cytosol)

6. ATP:CDP phosphotransferase, EC 2.7.4.6
   ATP + CDP <=> ADP + CTP  (cytosol)

7. ATP:IDP phosphotransferase, EC 2.7.4.6
   ATP + IDP <=> ADP + ITP  (cytosol)

8. ATP:dADP phosphotransferase, EC 2.7.4.6
   ATP + dADP <=> ADP + dATP  (cytosol)

9. ATP:dGDP phosphotransferase, EC 2.7.4.6
   ATP + dGDP <=> ADP + dGTP  (cytosol)

10. ATP:dTMP phosphotransferase, EC 2.7.4.12, 2.7.4.13, 2.7.4.9
   H+ + ATP + dTMP <=> ADP + dTDP  (cytosol)

11. ATP:dTDP phosphotransferase, EC 2.7.4.6
   ATP + dTDP <=> ADP + TTP  (cytosol)

12. ATP:dUMP phosphotransferase, EC 2.7.4.12, 2.7.4.13, 2.7.4.9
   H+ + ATP + dUMP <=> ADP + dUDP  (cytosol)

13. ATP:dUDP phosphotransferase, EC 2.7.4.6
   ATP + dUDP <=> ADP + dUTP  (cytosol)

14. ATP:dCDP phosphotransferase, EC 2.7.4.6
   ATP + dCDP <=> ADP + dCTP  (cytosol)

15. ATP:dIDP phosphotransferase, EC 2.7.4.6
   ATP + dIDP <=> ADP + dITP  (cytosol)